Alistipes putredinis DSM 17216 (cgj-tang/MAMBO_MCMC_run): Lipopolysaccharide biosynthesis
Organism: Alistipes putredinis DSM 17216
4 reactions and 2 genes.
The model file names no subsystems; reactions are grouped by the subsystem or pathway that their identifiers have in BiGG, VMH, KEGG or MetaCyc, so a group may be only a fragment of its pathway.

1. 3-deoxy-D-manno-octulosonic acid transferase, EC 2.4.99.13
   CMP-3-deoxy-D-manno-octulosonate + KDO-lipid IV(A) <-> CMP + H+ + KDO(2)-lipid IV(A)  (cytosol)

2. 3-deoxy-D-manno-octulosonic-acid 8-phosphate synthease, reversible, EC 2.5.1.55
   D-Arabinose 5-phosphate + H2O + Phosphoenolpyruvate <-> 3-Deoxy-D-manno-octulosonate 8-phosphate + phosphate  (cytosol)
   Genes: g.1522.peg.1018

3. sedoheptulose 7-phosphate isomerase (reversible), EC 5.3.1.-
   Sedoheptulose 7-phosphate <-> D-Glycero-D-manno-heptose 7-phosphate  (cytosol)

4. dTDP-4-dehydrorhamnose reductase, reversible, EC 1.1.1.133
   dTDP-4-dehydro-6-deoxy-L-mannose(2-) + H+ + NADPH <-> dTDP-L-rhamnose + NADP+  (cytosol)
   Genes: g.1522.peg.1575

Genes: g.1522.peg.1018, g.1522.peg.1575